AGORA2 Yersinia kristensenii ATCC 33638: Cholesterol metabolism
Organism: Yersinia kristensenii ATCC 33638
4 reactions and 3 genes.

1. Dimethylallyltranstransferase, EC 2.5.1.1
   Dimethylallyl diphosphate + Isopentenyl diphosphate → Geranyl diphosphate + Diphosphate  (cytosol)
   Genes: (g.2094.peg.4705) and (g.2094.peg.3256) and (g.2094.peg.3256)

2. Geranyltranstransferase, EC 2.5.1.10
   Geranyl diphosphate + Isopentenyl diphosphate → Farnesyl diphosphate + Diphosphate  (cytosol)
   Genes: ((g.2094.peg.4705) and (g.2094.peg.3256) and (g.2094.peg.3256)) or ((g.2094.peg.3256))

3. Farnesyltranstransferase, EC 2.5.1.29
   Farnesyl diphosphate + Isopentenyl diphosphate → 2-trans,6-trans,10-trans-geranylgeranyl diphosphate(3-) + Diphosphate  (cytosol)
   Genes: g.2094.peg.4705

4. Farnesyltranstransferase (Trans, Trans, Cis-Geranylgeranyl Diphosphate-Generating), EC 2.5.1.-
   Farnesyl diphosphate + Isopentenyl diphosphate → Diphosphate + trans,trans,cis-Geranylgeranyl diphosphate  (cytosol)
   Genes: g.2094.peg.2311

Genes: g.2094.peg.4705, g.2094.peg.3256, g.2094.peg.2311